One subsystem of Path2Models BMID000000141447, a genome-scale metabolic model of Clostridium acetobutylicum (strain ATCC 824 / DSM 792 / JCM 1419 / LMG 5710 / VKM B-1787): 5 reactions and 13 genes.
The model assigns no subsystems; reactions are grouped by the KEGG pathway of their KEGG reaction, so a group may be only a fragment of its pathway. Arrows are two-way because the pipeline did not curate directions.

- CoA + acetoacetyl-CoA(4-) ⇌ 2 acetyl-CoA(4-) in the intracellular. Acetyl-CoA:acetyl-CoA C-acetyltransferase (EC 2.3.1.16, 2.3.1.9), encoded by CA_C2873 or CA_P0078.
- H2O + crotonoyl-CoA(4-) ⇌ (S)-3-hydroxybutanoyl-CoA(4-) in the intracellular. (S)-3-Hydroxybutanoyl-CoA hydro-lyase (EC 4.2.1.-, 4.2.1.116, 4.2.1.17, 4.2.1.55), encoded by CA_C2712 or MetaCyc_GJIH_2061_MONOMER or MetaCyc_GJIH_2065_MONOMER.
- H(+) + NADH(2-) + acetoacetyl-CoA(4-) ⇌ (S)-3-hydroxybutanoyl-CoA(4-) + NAD(+) in the intracellular. (S)-3-Hydroxybutanoyl-CoA:NAD+ oxidoreductase (EC 1.1.1.157, 1.1.1.211, 1.1.1.35), encoded by CA_C2708.
- H2O + quinolinate(2-) ⇌ cis,cis-2-amino-3-(3-oxoprop-1-enyl)but-2-enedioate in the intracellular. R04293, no gene assigned.
- H2O + indole-3-acetamide ⇌ NH4(+) + indole-3-acetate in the intracellular. Indole-3-acetamide amidohydrolase (EC 3.5.1.4), encoded by MetaCyc_GJIH_1575_MONOMER or MetaCyc_GJIH_1678_MONOMER or MetaCyc_GJIH_1827_MONOMER or MetaCyc_GJIH_2905_MONOMER or MetaCyc_GJIH_3175_MONOMER or MetaCyc_GJIH_3447_MONOMER or MetaCyc_GJIH_3562_MONOMER.

Subsystem: Tryptophan metabolism